A KEGG organism pathway
Organism: Lysobacter antibioticus 76 (Prokaryotes > Bacteria > other Gammaproteobacteria > Lysobacter)
Genes are placed on KEGG's reference pathway by orthology. The organism may not use every step.

## Reactions
  Acetyl phosphate <=> Acetate. ATP + Acetate <=> ADP + Acetyl phosphate (R00315, EC 2.7.2.1). Catalysed by acetate kinase: LA76x_2895.
  2-Oxoglutarate + Taurine => L-Glutamate + Sulfoacetaldehyde. Taurine + 2-Oxoglutarate <=> Sulfoacetaldehyde + L-Glutamate (R01684, EC 2.6.1.55). Catalysed by taurine---2-oxoglutarate transaminase: LA76x_4366.
  L-Glutamate => 2-Oxoglutarate. L-Glutamate + NAD+ + H2O <=> 2-Oxoglutarate + Ammonia + NADH + H+ (R00243, EC 1.4.1.2). Catalysed by glutamate dehydrogenase: gdhB (LA76x_2527).
  Taurine => 5-L-Glutamyl-taurine. (5-L-Glutamyl)-peptide + Taurine <=> Peptide + 5-L-Glutamyl-taurine (R01687, EC 2.3.2.2). Catalysed by gamma-glutamyltranspeptidase / glutathione hydrolase: ggt (LA76x_1788), ggt (LA76x_4850).
  L-Alanine <=> Pyruvate. L-Alanine + NAD+ + H2O <=> Pyruvate + Ammonia + NADH + H+ (R00396, EC 1.4.1.1). Catalysed by alanine dehydrogenase: ald (LA76x_2774).

This pathway is Taurine and hypotaurine metabolism - Lysobacter antibioticus 76.
KEGG pathway lab00430
Class: Metabolism > Metabolism of other amino acids
